# Nucleotide excision repair - Listeria monocytogenes serotype 7 SLCC2482
KEGG pathway lmz03420
Organism: Listeria monocytogenes serotype 7 SLCC2482 (Prokaryotes > Bacteria > Bacilli > Listeria)
Projected from a reference pathway through KEGG orthologs, so not all of it need apply to this organism.
Class: Genetic Information Processing > Replication and repair

[Genes]
mfd (LMOSLCC2482_0214): transcription-repair coupling factor [K03723; EC 5.6.2.4]
uvrA (LMOSLCC2482_2491): excinuclease ABC, subunit A [K03701]
uvrB (LMOSLCC2482_2492): excinuclease ABC, subunit B [K03702]
uvrC (LMOSLCC2482_1274): excinuclease ABC, C subunit [K03703]
pcrA (LMOSLCC2482_1820): ATP-dependent DNA helicase [K03657; EC 5.6.2.4]
polA (LMOSLCC2482_1622): DNA polymerase I [K02335; EC 2.7.7.7]
ligA (LMOSLCC2482_1819): DNA ligase, NAD-dependent [K01972; EC 6.5.1.2]
LMOSLCC2482_0161: DNA repair helicase family protein [K10844; EC 5.6.2.3]
